Organism: Homo sapiens
Category: Metabolic

Steps
1. NADH + Dihydroxyacetone phosphate + Hydrogen Ion => NAD + Glycerol 3-phosphate; enzyme: Glycerol-3-phosphate dehydrogenase [NAD(+)], cytoplasmic (GPD1)
2. Docosanoyl-CoA + Glycerol 3-phosphate => Coenzyme A + LPA(22:0/0:0); enzyme: Glycerol-3-phosphate acyltransferase 1, mitochondrial (GPAM)
3. LPA(22:0/0:0) + Adrenoyl-CoA => Coenzyme A + PA(22:0/22:4(7Z,10Z,13Z,16Z)); enzyme: 1-acyl-sn-glycerol-3-phosphate acyltransferase alpha (AGPAT1)
4. Water + PA(22:0/22:4(7Z,10Z,13Z,16Z)) => DG(22:0/22:4(7Z,10Z,13Z,16Z)/0:0) + Phosphate; enzyme: Phosphatidate phosphatase LPIN1 (LPIN1)
5. DG(22:0/22:4(7Z,10Z,13Z,16Z)/0:0) + Docosadienoyl-CoA => Coenzyme A + TG(22:0/22:4(7Z,10Z,13Z,16Z)/22:2(13Z,16Z)); enzyme: Diacylglycerol O-acyltransferase 1 (DGAT1)

Linked pathways
Glycolysis via Dihydroxyacetone phosphate

Proteins
Glycerol-3-phosphate acyltransferase 1, mitochondrial (GPAM, Q9HCL2); Glycerol-3-phosphate dehydrogenase [NAD(+)], cytoplasmic (GPD1, P21695); 1-acyl-sn-glycerol-3-phosphate acyltransferase alpha (AGPAT1, Q99943); Diacylglycerol O-acyltransferase 1 (DGAT1, O75907); Phosphatidate phosphatase LPIN1 (LPIN1, Q14693)

Metabolites
Adrenoyl-CoA; Coenzyme A; DG(22:0/22:4(7Z,10Z,13Z,16Z)/0:0); Dihydroxyacetone phosphate; Docosadienoyl-CoA; Docosanoyl-CoA; Glycerol 3-phosphate; Hydrogen Ion; LPA(22:0/0:0); NAD; NADH; PA(22:0/22:4(7Z,10Z,13Z,16Z)); Phosphate; TG(22:0/22:4(7Z,10Z,13Z,16Z)/22:2(13Z,16Z)); Water

Description
A triglyceride (TG, triacylglycerol, TAG, or triacylglyceride) is an ester derived from glycerol and three fatty acids. Triglycerides are the main constituents of body fat in humans and other animals, as well as vegetable fat. They are also present in the blood to enable the bidirectional transference of adipose fat and blood glucose from the liver, and are a major component of human skin oils. (Wikipedia) De novo biosynthesis of triglycerides is also known as the phosphatidic acid pathway, and it is mainly associated with the liver and adipose tissue. All membrane-localized enzymes are coloured dark green in the image. First, dihydroxyacetone phosphate (or glycerone phosphate) from glycolysis is used by the cytosolic enzyme glycerol-3-phosphate dehydrogenase [NAD(+)] to synthesize sn-glycerol 3-phosphate. Second, the mitochondrial outer membrane enzyme glycerol-3-phosphate acyltransferase esterifies an acyl-group to the sn-1 position of sn-glycerol 3-phosphate to form 1-acyl-sn-glycerol 3-phosphate (lysophosphatidic acid or LPA). The next three steps are localized to the endoplasmic reticulum membrane. The enzyme 1-acyl-sn-glycerol-3-phosphate acyltransferase converts LPA into phosphatidic acid (1,2-diacyl-sn-glycerol 3-phosphate) by esterifying an acyl-group to the sn-2 position of the glycerol backbone. Next, magnesium-dependent phosphatidate phosphatase catalyzes the conversion of phosphatidic acid into diacylglycerol. Last, the enzyme diacylglycerol O-acyltransferase synthesizes triacylglycerol from diacylglycerol and a fatty acyl-CoA.

References
PMID 18238778, PMID 21873652, PMID 16214399, PMID 8944226, PMID 24549054, PMID 7772607, PMID 14702039, PMID 17974005

Pathway: De Novo Triacylglycerol Biosynthesis TG(22:0/22:4(7Z,10Z,13Z,16Z)/22:2(13Z,16Z)) (SMP0019909, PW020784)